Biosynthesis of ansamycins in Xenorhabdus bovienii (strain SS-2004)
Subsystem of Path2Models BMID000000141871, a genome-scale metabolic model of Xenorhabdus bovienii (strain SS-2004). It holds 1 reaction and 1 gene.
The model assigns no subsystems; reactions are grouped by the KEGG pathway of their KEGG reaction, so a group may be only a fragment of its pathway. Arrows are two-way because the pipeline did not curate directions.

1. sedoheptulose-7-phosphate:D-glyceraldehyde-3-phosphate glycolaldehydetransferase (MNXR60191_i), EC 2.2.1.-, 2.2.1.1
   sedoheptulose 7-phosphate(2-) + 1-deoxy-1-imino-D-erythrose 4-phosphate <=> 3-amino-3-deoxy-D-fructose 6-phosphate + D-ribose 5-phosphate  (intracellular)
   Genes: XBJ1_3080